Pathway: Galactose metabolism - Pyrococcus furiosus COM1
KEGG pathway pfi00052
Organism: Pyrococcus furiosus COM1 (Prokaryotes > Archaea > Methanobacteriota > Pyrococcus)
Derived from the reference map by orthology, which does not show that the pathway is active here.
Class: Metabolism > Carbohydrate metabolism

UDP-Gal biosynthesis, Gal => UDP-Gal (module M00554, complete in this genome):
(1) alpha-D-Galactose => alpha-D-Galactose 1-phosphate. ATP + alpha-D-Galactose <=> ADP + alpha-D-Galactose 1-phosphate (R01092, EC 2.7.1.6). Catalysed by galactokinase: PFC_01340.
(2) alpha-D-Galactose 1-phosphate <=> UDP-alpha-D-galactose. UDP-glucose + alpha-D-Galactose 1-phosphate <=> D-Glucose 1-phosphate + UDP-alpha-D-galactose (R00955, EC 2.7.7.12). Catalysed by UDPglucose--hexose-1-phosphate uridylyltransferase: PFC_01320.

Further reactions:
- UDP-alpha-D-galactose <=> UDP-glucose. UDP-glucose <=> UDP-alpha-D-galactose (R00291, EC 5.1.3.2). Catalysed by UDP-glucose 4-epimerase: PFC_01100, PFC_09650.
- Lactose => alpha-D-Glucose + D-Galactose. Lactose + H2O <=> alpha-D-Glucose + D-Galactose (R01678, EC 3.2.1.23). Catalysed by beta-galactosidase: PFC_05250, PFC_00985.
- Galactan => D-Galactose. Galactan + H2O <=> D-Galactose + Galactan (R01105, EC 3.2.1.23). Catalysed by beta-galactosidase: PFC_05250, PFC_00985; beta-galactosidase: PFC_00950.
- D-Glucose 1-phosphate <=> UDP-glucose. UTP + D-Glucose 1-phosphate <=> Diphosphate + UDP-glucose (R00289, EC 2.7.7.9). Catalysed by UTP--glucose-1-phosphate uridylyltransferase: PFC_03005, PFC_05995.
- D-Glucose 1-phosphate <=> alpha-D-Glucose 6-phosphate (R00959, EC 5.4.2.2). Catalysed by phosphomannomutase / phosphoglucomutase: PFC_02070.

Modules complete in this genome:
- UDP-Gal biosynthesis, Gal => UDP-Gal (M00554)
